One subsystem of SRR9206455.asm1 (Gibbons-Lab/2021_microbiome_course_data), a genome-scale metabolic model of an organism or community that the file does not name: 10 reactions and 6 genes.
The model file names no subsystems; reactions are grouped by the subsystem or pathway that their identifiers have in BiGG, VMH, KEGG or MetaCyc, so a group may be only a fragment of its pathway.

1. 3  nucleotidase  guanosine 3  phosphate, EC 3.1.3.6
   Guanosine 3 phosphate + H2O ⇌ Guanosine + Phosphate  (cytosol)
   Genes: k141_14_284
   Rhea 27862, 27863; KEGG R02148; MetaNetX MNXR94936

2. Deoxycytidine kinase, EC 2.7.1.145, 2.7.1.213, 2.7.1.74
   ATP + Deoxycytidine → ADP + DCMP + H+  (cytosol)
   Genes: k141_47_32
   Rhea 46040, 46041; KEGG R01666; MetaNetX MNXR95433

3. Deoxyinosine kinase
   ATP + Deoxyinosine → ADP + DIMP C10H12N4O7P + H+  (cytosol)
   Genes: k141_15_38
   MetaNetX MNXR97464

4. NAD kinase  GTP, EC 2.7.1.23
   GTP + NAD+ → GDP + H+ + NADP+  (cytosol)
   Genes: k141_37_15
   MetaNetX MNXR101883

5. NAD kinase  dATP, EC 2.7.1.23
   DATP + NAD+ → DADP + H+ + NADP+  (cytosol)
   Genes: k141_37_15
   MetaNetX MNXR101884

6. NAD kinase  dGTP, EC 2.7.1.23
   DGTP + NAD+ → DGDP + H+ + NADP+  (cytosol)
   Genes: k141_37_15
   MetaNetX MNXR101885

7. NAD kinase  dCTP, EC 2.7.1.23
   DCTP + NAD+ → DCDP + H+ + NADP+  (cytosol)
   Genes: k141_37_15
   MetaNetX MNXR101886

8. NAD kinase  dTTP, EC 2.7.1.23
   DTTP + NAD+ → DTDP + H+ + NADP+  (cytosol)
   Genes: k141_37_15
   MetaNetX MNXR101887

9. Phosphoribosylformylglycinamidine synthase, EC 6.3.5.3
   ATP + N2-Formyl-N1-(5-phospho-D-ribosyl)glycinamide + L-Glutamine + H2O → ADP + 2-(Formamido)-N1-(5-phospho-D-ribosyl)acetamidine + L-Glutamate + 2 H+ + Phosphate  (cytosol)
   Genes: k141_20_20
   Rhea 17129, 17130; MetaNetX MNXR138721

10. Phosphoribosylaminoimidazole synthetase, EC 6.3.3.1
   ATP + 2-(Formamido)-N1-(5-phospho-D-ribosyl)acetamidine → ADP + 5-amino-1-(5-phospho-D-ribosyl)imidazole + H+ + Phosphate  (cytosol)
   Genes: k141_20_17
   Rhea 23032, 23033; MetaNetX MNXR138720

Subsystem: Nucleotides and nucleic acids